De Novo Triacylglycerol Biosynthesis TG(a-21:0/i-19:0/a-13:0) (SMP0038603, PW039507)

Organism: Homo sapiens
Category: Metabolic

Description:
A triglyceride (TG, triacylglycerol, TAG, or triacylglyceride) is an ester derived from glycerol and three fatty acids. Triglycerides are the main constituents of body fat in humans and other animals, as well as vegetable fat. They are also present in the blood to enable the bidirectional transference of adipose fat and blood glucose from the liver, and are a major component of human skin oils. (Wikipedia) De novo biosynthesis of triglycerides is also known as the phosphatidic acid pathway, and it is mainly associated with the liver and adipose tissue. All membrane-localized enzymes are coloured dark green in the image. First, dihydroxyacetone phosphate (or glycerone phosphate) from glycolysis is used by the cytosolic enzyme glycerol-3-phosphate dehydrogenase [NAD(+)] to synthesize sn-glycerol 3-phosphate. Second, the mitochondrial outer membrane enzyme glycerol-3-phosphate acyltransferase esterifies an acyl-group to the sn-1 position of sn-glycerol 3-phosphate to form 1-acyl-sn-glycerol 3-phosphate (lysophosphatidic acid or LPA). The next three steps are localized to the endoplasmic reticulum membrane. The enzyme 1-acyl-sn-glycerol-3-phosphate acyltransferase converts LPA into phosphatidic acid (1,2-diacyl-sn-glycerol 3-phosphate) by esterifying an acyl-group to the sn-2 position of the glycerol backbone. Next, magnesium-dependent phosphatidate phosphatase catalyzes the conversion of phosphatidic acid into diacylglycerol. Last, the enzyme diacylglycerol O-acyltransferase synthesizes triacylglycerol from diacylglycerol and a fatty acyl-CoA.

Reactions and transport:
1. NADH + Dihydroxyacetone phosphate + Hydrogen Ion => NAD + Glycerol 3-phosphate; catalyst: Glycerol-3-phosphate dehydrogenase [NAD(+)], cytoplasmic (GPD1)
2. Anteisoheneicosanoyl-CoA + Glycerol 3-phosphate => Coenzyme A + LPA(a-21:0/0:0); catalyst: Glycerol-3-phosphate acyltransferase 1, mitochondrial (GPAM)
3. Isononadecanoyl-CoA + LPA(a-21:0/0:0) => Coenzyme A + PA(a-21:0/i-19:0); catalyst: 1-acyl-sn-glycerol-3-phosphate acyltransferase alpha (AGPAT1)
4. Water + PA(a-21:0/i-19:0) => DG(a-21:0/i-19:0/0:0) + Phosphate; catalyst: Phosphatidate phosphatase LPIN1 (LPIN1)
5. DG(a-21:0/i-19:0/0:0) + Anteisotridecanoyl-CoA => Coenzyme A + TG(a-21:0/i-19:0/a-13:0); catalyst: Diacylglycerol O-acyltransferase 1 (DGAT1)

Linked pathways:
Glycolysis via Dihydroxyacetone phosphate

Proteins:
Glycerol-3-phosphate acyltransferase 1, mitochondrial (GPAM, Q9HCL2); Glycerol-3-phosphate dehydrogenase [NAD(+)], cytoplasmic (GPD1, P21695); 1-acyl-sn-glycerol-3-phosphate acyltransferase alpha (AGPAT1, Q99943); Diacylglycerol O-acyltransferase 1 (DGAT1, O75907); Phosphatidate phosphatase LPIN1 (LPIN1, Q14693)

Metabolites:
Anteisoheneicosanoyl-CoA; Anteisotridecanoyl-CoA; Coenzyme A; DG(a-21:0/i-19:0/0:0); Dihydroxyacetone phosphate; Glycerol 3-phosphate; Hydrogen Ion; Isononadecanoyl-CoA; LPA(a-21:0/0:0); NAD; NADH; PA(a-21:0/i-19:0); Phosphate; TG(a-21:0/i-19:0/a-13:0); Water

References:
PMID 18238778, PMID 21873652, PMID 16214399, PMID 8944226, PMID 24549054, PMID 7772607, PMID 14702039, PMID 17974005